model_modified (SysBioChalmers/EnzymeConstrained_humanModels): Phenylalanine, tyrosine and tryptophan biosynthesis
Organism: Homo sapiens
62 reactions and 51 genes.

- O2 + tryptophan => L-formylkynurenine in the cytosol. HMR_4214 (EC 1.13.11.11, 1.13.11.52), encoded by IDO1. PMID 10564724, 446865, 7514170.
- H2O + L-formylkynurenine => formate + H+ + kynurenine in the cytosol. HMR_4216 (EC 3.5.1.49, 3.5.1.9), encoded by AFMID.
- 4-hydroxy-2-quinolinecarboxylic acid + glutamate + H2O <=> AKG + kynurenine in the cytosol. HMR_4222 (EC 2.6.1.7), encoded by AADAT or KYAT3 or KYAT1. PMID 10756023.
- 3-hydroxy-L-kynurenine + AKG => 4-(2-amino-3-hydroxyphenyl)-2,4-dioxobutanoate + glutamate in the cytosol. HMR_4244 (EC 2.6.1.7), encoded by AADAT or KYAT3 or KYAT1. PMID 1017797.
- 3-hydroxy-L-kynurenine + AKG <=> glutamate + H2O + xanthurenate in the cytosol. HMR_4246 (EC 2.6.1.7), encoded by AADAT or KYAT3 or KYAT1. PMID 10559215, 8908429.
- AKG + phenylalanine <=> glutamate + phenylpyruvate in the cytosol. HMR_6725 (EC 2.6.1.1, 2.6.1.5, 2.6.1.57), encoded by GOT1 or GOT2.
- AKG + tyrosine => 4-hydroxyphenylpyruvate + glutamate in the cytosol. HMR_6768 (EC 2.6.1.1, 2.6.1.5, 2.6.1.57), encoded by GOT1 or GOT2. PMID 15865, 3207426, 4396841, 7719646, 7999802.
- H2O + L-formylkynurenine => alanine + formylanthranilate + H+ in the cytosol. HMR_4218 (EC 3.7.1.3), encoded by KYNU. PMID 11354681, 162555, 17334708, 1772066.
- formylanthranilate + H2O => anthranilate + formate + H+ in the cytosol. HMR_4219 (EC 3.5.1.9), encoded by AFMID. PMID 4140137, 4190298.
- glutaryl-CoA + H+ + ubiquinone => CO2 + crotonyl-CoA + ubiquinol in the mitochondria. HMR_4242 (EC 1.3.8.6), encoded by GCDH. PMID 3081514.
- FAD + glutaryl-CoA + H+ => CO2 + crotonyl-CoA + FADH2 in the mitochondria. HMR_4243 (EC 1.3.8.6), encoded by GCDH.
- H+ + tryptophan => CO2 + tryptamine in the cytosol. HMR_6707 (EC 4.1.1.28), encoded by DDC.
- H2O + O2 + tryptamine => H+ + H2O2 + indole-3-acetaldehyde + NH3 in the cytosol. HMR_6713 (EC 1.4.3.4, 1.4.3.22), encoded by AOC1.
- H2O + indole-3-acetaldehyde + NAD+ => 2 H+ + indoleacetate + NADH in the cytosol. HMR_6714 (EC 1.2.1.3), encoded by ALDH3A2 or ALDH2 or ALDH1B1 or ALDH9A1.
- indoleacetate + SAM => methyl-indole-3-acetate + SAH in the cytosol. HMR_6715 (EC 2.1.1.6), encoded by COMT or LRRC51 or TOMT. PMID 8527006.
- 5-hydroxy-L-tryptophan + O2 => 5-hydroxy-N-formylkynurenine in the cytosol. HMR_6716 (EC 1.13.11.52), encoded by IDO1.
- 5-hydroxy-N-formylkynurenine + H2O => 5-hydroxykynurenine + formate + H+ in the cytosol. HMR_6717 (EC 3.5.1.9), encoded by AFMID.
- H2O + salsolinol <=> acetaldehyde + dopamine in the cytosol. HMR_6734, no gene assigned. PMID 8891913, 10556560.
- dopamine + H2O + O2 => 3,4-dihydroxyphenylacetaldehyde + H+ + H2O2 + NH3 in the cytosol. HMR_6758 (EC 1.4.3.4, 1.4.3.6, 1.4.3.21, 1.4.3.22), encoded by AOC3 or AOC2.
- 3,4-dihydroxyphenylacetaldehyde + H2O + NAD+ => 3,4-dihydroxyphenylacetate + 2 H+ + NADH in the cytosol. HMR_6760 (EC 1.2.1.5), encoded by ALDH1A3.
- 3,4-dihydroxyphenylacetate + SAM => H+ + homovanillate + SAH in the cytosol. HMR_6762 (EC 2.1.1.6), encoded by COMT or LRRC51 or TOMT.
- 3,4-dihydroxyphenylacetaldehyde + H2O + NADP+ => 3,4-dihydroxyphenylacetate + 2 H+ + NADPH in the cytosol. HMR_6761 (EC 1.2.1.5), encoded by ALDH1A3.
- dopamine + SAM => 3-methoxytyramine + H+ + SAH in the cytosol. HMR_6763 (EC 2.1.1.6), encoded by COMT or LRRC51 or TOMT.
- dopamine + H2O2 <=> dopamine-O-quinone + 2 H2O in the cytosol. HMR_6808 (EC 1.11.1.7), encoded by PRDX6. PMID 9164836.
- 5-S-glutathionyl-dopamine <=> dopamine-O-quinone + GSH in the cytosol. HMR_6811 (EC 2.5.1.18), encoded by MGST1 or GSTO2 or GSTP1 or MGST2 or GSTZ1 or GSTM1 or MGST3 or GSTO1 or GSTM4 or GSTA4 or GSTK1 or GSTM2. PMID 9164836, 10903891.
- dopaminochrome + 2 H+ + H2O <=> dopamine-O-quinone + H2O2 in the cytosol. HMR_6813 (EC 1.11.1.7, 1.11.1.8, 1.11.2.2), encoded by TPO or PRDX6.
- 5-S-glutathionyl-aminochrome reduced <=> dopaminochrome + GSH in the cytosol. HMR_6815 (EC 2.5.1.18), encoded by MGST1 or GSTO2 or GSTP1 or MGST2 or GSTZ1 or GSTM1 or MGST3 or GSTO1 or GSTM4 or GSTA4 or GSTK1 or GSTM2. PMID 9503014, 8307579, 9480897, 2034681, 2345169, 8276420, 8473333, 1885604, 7587384, 8617495, 7789971, 9396740, 9417084, 8703034, 9278457, 10783391, 12618591, 12042665, 12720545, 14742434.
- dopaminochrome + H+ + NADPH <=> leukoaminochrome + NADP+ in the cytosol. HMR_6817 (EC 1.6.5.5), encoded by CRYZ. PMID 9164836.
- 5-S-glutathionyl-L-dopa <=> GSH + L-dopaquinone in the cytosol. HMR_6883 (EC 2.5.1.18), encoded by MGST1 or GSTO2 or GSTP1 or MGST2 or GSTZ1 or GSTM1 or MGST3 or GSTO1 or GSTM4 or GSTA4 or GSTK1 or GSTM2. PMID 10903891.
- 2-carboxy-2,3-dihydro-5,6-dihydroxyindole + L-dopaquinone <=> L-dopa + L-dopachrome in the cytosol. HMR 6876, no gene assigned. PMID 11744399.
- L-dopa + SAM => 3-O-methyldopa + H+ + SAH in the cytosol. HMR_6730 (EC 2.1.1.6), encoded by COMT or LRRC51 or TOMT. PMID 12075857.
- salsolinol + SAM => H+ + N-methylsalsolinol + SAH in the cytosol. HMR_6736 (EC 2.1.1.6), encoded by COMT or LRRC51 or TOMT. PMID 10556560, 8891913.
- adrenaline + H2O + O2 => 3,4-dihydroxymandelaldehyde + H2O2 + methylamine in the cytosol. HMR_6745 (EC 1.4.3.4), encoded by MAOB.
- 3,4-dihydroxymandelaldehyde + H2O + NAD+ => 3,4-dihydroxymandelate + 2 H+ + NADH in the cytosol. HMR_6753 (EC 1.2.1.5), encoded by ALDH1A3. PMID 10424772, 11958479, 3466164.
- 3,4-dihydroxymandelate + SAM <=> H+ + SAH + vanillylmandelate in the cytosol. Catechol O-Methyltransferase (EC 2.1.1.6), encoded by COMT or LRRC51 or TOMT.
- 3,4-dihydroxymandelaldehyde + H2O + NADP+ => 3,4-dihydroxymandelate + 2 H+ + NADPH in the cytosol. HMR_6754 (EC 1.2.1.5), encoded by ALDH1A3. PMID 11790142, 12604221.
- 3,4-dihydroxymandelaldehyde + H+ + NADH <=> 3,4-dihydroxyphenylethyleneglycol + NAD+ in the cytosol. HMR_6756 (EC 1.1.1.1), encoded by ADH5.
- adrenaline + SAM => H+ + L-metanephrine + SAH in the cytosol. HMR_6746 (EC 2.1.1.6), encoded by COMT or LRRC51 or TOMT.
- noradrenaline + SAM => H+ + normetanephrine + SAH in the cytosol. HMR_6750 (EC 2.1.1.6), encoded by COMT or LRRC51 or TOMT.
- homogentisate + O2 => 4-maleylacetoacetate + H+ in the cytosol. HMR_6774 (EC 1.13.11.5), encoded by HGD. PMID 7705358, 9244427.
- 4-maleylacetoacetate => fumarylacetoacetate in the cytosol. HMR_6776 (EC 5.2.1.2), encoded by GSTZ1.
- fumarylacetoacetate + H2O => acetoacetate + fumarate + H+ in the cytosol. HMR_6778 (EC 3.7.1.2), encoded by FAH. PMID 8364576.
- SAM + tyramine => H+ + N-methyltyramine + SAH in the cytosol. HMR_6788 (EC 2.1.1.49, 2.1.1.6), encoded by COMT or LRRC51 or TOMT. PMID 9813302, 10552930.
- H2O + O2 + tyramine => 4-hydroxyphenylacetaldehyde + H+ + H2O2 + NH3 in the cytosol. HMR_6789 (EC 1.4.3.4, 1.4.3.21), encoded by AOC3 or AOC2.
- 4-hydroxyphenylacetaldehyde + H2O + NAD+ => 4-hydroxyphenylacetate + 2 H+ + NADH in the cytosol. HMR_6790 (EC 1.2.1.5), encoded by ALDH1A3.
- 4-hydroxyphenylacetaldehyde + H2O + NADP+ => 4-hydroxyphenylacetate + 2 H+ + NADPH in the cytosol. HMR_6791 (EC 1.2.1.5), encoded by ALDH1A3.
- 3,5,3-triiodothyronine-4-sulfate + H2O => H+ + reverse triiodthyronine + sulfate in the cytosol. Steryl-Sulfatase (EC 3.1.6.2), encoded by STS. PMID 3988241, 8767510, 2765556, 7263841, 11861502.
- 3,3-diiodo-L-thyronine + iodide + NADP+ <=> NADPH + reverse triiodthyronine in the cytosol. Thyroxine 5'-Deiodinase (EC 1.97.1.10), encoded by DIO2.
- 3,5-diiodo-L-thyronine + NADPH <=> 3-monoiodo-L-thyronine + iodide + NADP+ in the endoplasmic reticulum. HMR_6849 (EC 1.97.1.10), encoded by DIO2.
- 3,3-diiodo-L-thyronine + iodide + NADP+ <=> NADPH + triiodothyronine in the endoplasmic reticulum. HMR_6827 (EC 1.97.1.10, 1.97.1.11), encoded by DIO2.
- 3,5-diiodo-L-thyronine + iodide + NADP+ <=> NADPH + triiodothyronine in the endoplasmic reticulum. HMR_6841 (EC 1.97.1.10), encoded by DIO2.
- iodide + NADP+ + triiodothyronine <=> NADPH + thyroxine in the endoplasmic reticulum. HMR_6855 (EC 1.97.1.10), encoded by DIO2.
- 3,3-diiodo-L-thyronine + iodide + NADP+ <=> NADPH + reverse triiodthyronine in the endoplasmic reticulum. HMR_6835 (EC 1.97.1.10), encoded by DIO2.
- O2 + phenylalanine => 2-phenylacetamide + CO2 + H2O in the cytosol. L-Phenylalanine:Oxygen Oxidoreductase (Decarboxylating) (EC 1.11.1.7), encoded by PRDX6.
- 3,3-diiodo-L-thyronine + iodide + NADP+ <=> NADPH + triiodothyronine in the cytosol. Thyroxine 5'-Deiodinase (EC 1.97.1.10, 1.97.1.11), encoded by DIO2.
- iodide + NADP+ + triiodothyronine <=> NADPH + thyroxine in the cytosol. L-Thyroxine Iodohydrolase (Reducing) (EC 1.97.1.10), encoded by DIO2.
- 3,3-diiodo-L-thyronine + PAPS => 3,3-diiodo-L-thyronine-4-O-sulfate + H+ + PAP in the cytosol. HMR_6829 (EC 2.8.2.-), encoded by NDST1 or UST or CHST10 or HS6ST1 or HS2ST1 or NDST2 or HS6ST2 or CHST2. PMID 10199779, 9463486, 8767510, 11397879, 12039030.
- 3,3-diiodo-L-thyronine-4-O-sulfate + H2O => 3,3-diiodo-L-thyronine + H+ + sulfate in the cytosol. HMR_6831 (EC 3.1.6.2), encoded by STS. PMID 8767510, 2765556, 7263841, 11861502, 3988241.
- 3,5-diiodo-L-thyronine + PAPS => 3,5-diiodo-L-thyronine-4-O-sulfate + H+ + PAP in the cytosol. HMR 6844 (EC 2.8.2.-), encoded by SULT1B1. PMID 10199779, 9463486, 8767510, 11397879, 12039030.
- 3,5-diiodo-L-thyronine-4-O-sulfate + H2O => 3,5-diiodo-L-thyronine + H+ + sulfate in the cytosol. HMR_6845 (EC 3.1.6.2), encoded by STS. PMID 3988241, 8767510, 2765556, 7263841, 11861502.
- 3-monoiodo-L-thyronine + PAPS => 3-monoiodo-L-thyronine-4-O-sulfate + H+ + PAP in the cytosol. HMR 6850 (EC 2.8.2.-), encoded by SULT1B1. PMID 10199779, 9463486, 8767510, 11397879, 12039030.
- 3-monoiodo-L-thyronine-4-O-sulfate + H2O => 3-monoiodo-L-thyronine + H+ + sulfate in the cytosol. HMR_6851 (EC 3.1.6.2), encoded by STS. PMID 3988241, 8767510, 2765556, 7263841, 11861502.

Genes: IDO1, AFMID, KYNU, AADAT, KYAT3, KYAT1, GCDH, DDC, AOC1, ALDH3A2, ALDH2, ALDH1B1, ALDH9A1, COMT, LRRC51, TOMT, GOT1, GOT2, MAOB, ALDH1A3, ADH5, AOC3, AOC2, HGD, GSTZ1, FAH, PRDX6, MGST1, GSTO2, GSTP1, MGST2, GSTM1, MGST3, GSTO1, GSTM4, GSTA4, GSTK1, GSTM2, TPO, CRYZ, DIO2, NDST1, UST, CHST10, HS6ST1, HS2ST1, NDST2, HS6ST2, CHST2, STS, SULT1B1